Phosphatidylethanolamine Biosynthesis PE(22:5(7Z,10Z,13Z,16Z,19Z)/22:0) (SMP0167147, PW168816)

Organism: Rattus norvegicus
Category: Metabolite Pathway / Metabolic
Propagated by homology from SMP0015800

Reactions among these elements:
1. Ethanolamine + Adenosine triphosphate => O-Phosphoethanolamine + Adenosine diphosphate + Hydrogen Ion; catalysed by Choline/ethanolamine kinase (Chka)
2. CDP-ethanolamine + DG(22:5(7Z,10Z,13Z,16Z,19Z)/22:0/0:0) => Cytidine monophosphate + PE(22:5(7Z,10Z,13Z,16Z,19Z)/22:0); catalysed by Choline/ethanolaminephosphotransferase
3. PC(22:5(7Z,10Z,13Z,16Z,19Z)/22:0) + L-Serine => Choline + PS(22:5(7Z,10Z,13Z,16Z,19Z)/22:0); catalysed by Phosphatidylserine synthase
4. PS(22:5(7Z,10Z,13Z,16Z,19Z)/22:0) => PE(22:5(7Z,10Z,13Z,16Z,19Z)/22:0) + Carbon dioxide; catalysed by Phosphatidylserine decarboxylase

Proteins:
Choline/ethanolamine kinase; Choline-phosphate cytidylyltransferase B; PhosphatidylSerine SYnthase; Choline/EthanolaminePhosphoTransferase

Genes in the diagram:
Etnk2, Pcyt1b, Ptdss1, Pisd, Selenoi

Metabolites:
Adenosine diphosphate; Adenosine triphosphate; Carbon dioxide; CDP-ethanolamine; Choline; Cytidine monophosphate; Cytidine triphosphate; DG(22:5(7Z,10Z,13Z,16Z,19Z)/22:0/0:0); Ethanolamine; Hydrogen Ion; L-Serine; O-Phosphoethanolamine; PC(22:5(7Z,10Z,13Z,16Z,19Z)/22:0); PE(22:5(7Z,10Z,13Z,16Z,19Z)/22:0); Phosphatidylcholine; PS(22:5(7Z,10Z,13Z,16Z,19Z)/22:0); Pyrophosphate

Description:
Phosphatidylethanolamines (PE) are a class of phospholipids that incorporate a phosphoric acid headgroup into a diacylglycerol backbone. They are the second most abundant phospholipid in eukaryotic cell membranes, and contrary to phosphatidylcholine, it is concentrated with phosphatidylserine in the cell membrane's inner leaflet. In Homo sapiens, there exist two phosphatidylethanolamine biosynthesis pathways. In the visualization, all enzymes that are dark green in colour are membrane-localized. The first pathway synthesizes phosphatidylethanolamine from ethanolamine via the Kennedy pathway. First, the cytosol-localized enzyme choline/ethanolamine kinase catalyzes the conversion of choline into phosphocholine. Second, choline-phosphate cytidylyltransferase, localized to the endoplasmic reticulum membrane, catalyzes the conversion of phosphocholine to CDP-choline. Last, choline/ethanolaminephosphotransferase catalyzes phosphatidylcholine biosynthesis from CDP-choline. It requires either magnesium or manganese ions as cofactors. Phosphatidylethanolamine is also synthesized from phosphatidylserine at the mitochondrial inner membrane by phosphatidylserine decarboxylase. Phosphatidylserine, itself, is synthesized using a base-exchange reaction with phosphatidylcholine. This reaction is catalyzed by phosphatidylserine synthase which is located in the endoplasmic reticulum membrane.

References:
PMID 15057822, PMID 15632090, PMID 22673903